Fatty acid biosynthesis in an organism or community that the file does not name
Subsystem of bg11-EX_photon_e478.046-treatment_8h_42Context_Model (extrevaro/e-merlin), a genome-scale metabolic model of an organism or community that the file does not name. It holds 30 reactions and 9 genes.
The model file names no subsystems; reactions are grouped by the subsystem or pathway that their identifiers have in BiGG, VMH, KEGG or MetaCyc, so a group may be only a fragment of its pathway.

1. Stearoyl-CoA desaturase (delta-9 desaturase)
   2 H+ + O2 + Octadecanoyl-ACP (n-C18:0ACP) + 2 Reduced ferredoxin -> 2 H2O + Cis-octadec-9-enoyl-[acyl-carrier protein] (n-C18 1) + 2 Oxidized ferredoxin  (cytosol)
   Genes: SGL_RS15040

2. 1-octadec-enoyl-sn-glycerol 3-phosphate O-acyltransferase (n-C18 1)
   1-octadec-9-enoyl-sn-glycerol 3-phosphate + Cis-octadec-9-enoyl-[acyl-carrier protein] (n-C18 1) -> Acyl carrier protein + 1,2-dioctadec-9-enoyl-sn-glycerol 3-phosphate  (cytosol)
   Genes: SGL_RS12400

3. CDP-diacylglycerol synthetase (n-C18 1)
   H+ + 1,2-dioctadec-9-enoyl-sn-glycerol 3-phosphate + CTP C9H12N3O14P3 -> Diphosphate + CDP-1,2-dioctadec-9-enoylglycerol  (cytosol)
   Genes: SGL_RS07110

4. Phosphatidylglycerol synthase (n-C18 1)
   CDP-1,2-dioctadec-9-enoylglycerol + Glycerol 3-phosphate -> H+ + CMP C9H12N3O8P + Phosphatidylglycerophosphate (dioctadec-9-enoyl, n-C18 1)  (cytosol)
   Genes: SGL_RS11680

5. Phosphatidylglycerol phosphate phosphatase (n-C18 1)
   H2O + Phosphatidylglycerophosphate (dioctadec-9-enoyl, n-C18 1) -> Phosphate + Phosphatidylglycerol (dioctadec-9-enoyl, n-C18 1)  (cytosol)

6. Glycerol-3-phosphate acyltransferase (C18 1)
   Cis-octadec-9-enoyl-[acyl-carrier protein] (n-C18 1) + Glycerol 3-phosphate -> Acyl carrier protein + 1-octadec-9-enoyl-sn-glycerol 3-phosphate  (cytosol)
   Genes: SGL_RS04070 or SGL_RS09225

7. Stearoyl-CoA desaturase (delta-12 desaturase)
   2 H+ + O2 + Cis-octadec-9-enoyl-[acyl-carrier protein] (n-C18 1) + 2 Reduced ferredoxin -> 2 H2O + Linoleoyl-ACP (n-C18 2ACP) + 2 Oxidized ferredoxin  (cytosol)
   Genes: SGL_RS10130

8. 1-octadec-enoyl-sn-glycerol 3-phosphate O-acyltransferase (n-C18 2)
   1-octadec-9-12-dienoyl-sn-glycerol 3-phosphate + Linoleoyl-ACP (n-C18 2ACP) -> Acyl carrier protein + 1,2-dioctadec-9-12-dienoyl-sn-glycerol 3-phosphate  (cytosol)
   Genes: SGL_RS12400

9. CDP-diacylglycerol synthetase (n-C18 2)
   H+ + 1,2-dioctadec-9-12-dienoyl-sn-glycerol 3-phosphate + CTP C9H12N3O14P3 -> Diphosphate + CDP-1,2-dioctadec-9-12-dienoylglycerol  (cytosol)
   Genes: SGL_RS07110

10. Phosphatidylglycerol synthase (n-C18 2)
   CDP-1,2-dioctadec-9-12-dienoylglycerol + Glycerol 3-phosphate -> H+ + CMP C9H12N3O8P + Phosphatidylglycerophosphate (dioctadec-9-12-dienoyl, n-C18 2)  (cytosol)
   Genes: SGL_RS11680

11. Phosphatidylglycerol phosphate phosphatase (n-C18 2)
   H2O + Phosphatidylglycerophosphate (dioctadec-9-12-dienoyl, n-C18 2) -> Phosphate + Phosphatidylglycerol (dioctadec-9-12-dienoyl, n-C18 2)  (cytosol)

12. Glycerol-3-phosphate acyltransferase (C18 2)
   Linoleoyl-ACP (n-C18 2ACP) + Glycerol 3-phosphate -> Acyl carrier protein + 1-octadec-9-12-dienoyl-sn-glycerol 3-phosphate  (cytosol)
   Genes: SGL_RS04070 or SGL_RS09225

13. Stearoyl-CoA desaturase (delta-15 desaturase)
   2 H+ + O2 + Linoleoyl-ACP (n-C18 2ACP) + 2 Reduced ferredoxin -> 2 H2O + 2 Oxidized ferredoxin + A-lineloyl-ACP (n-C18 3ACP)  (cytosol)
   Genes: SGL_RS10825

14. 1-octadec-enoyl-sn-glycerol 3-phosphate O-acyltransferase (n-C18 3)
   1-octadec-9-12-15-trienoyl-sn-glycerol 3-phosphate + A-lineloyl-ACP (n-C18 3ACP) -> Acyl carrier protein + 1,2-dioctadec-9-12-15-trienoyl-sn-glycerol 3-phosphate  (cytosol)
   Genes: SGL_RS12400

15. CDP-diacylglycerol synthetase (n-C18 3)
   H+ + 1,2-dioctadec-9-12-15-trienoyl-sn-glycerol 3-phosphate + CTP C9H12N3O14P3 -> Diphosphate + CDP-1,2-dioctadec-9-12-15-trienoylglycerol  (cytosol)
   Genes: SGL_RS07110

16. Phosphatidylglycerol synthase (n-C18 3)
   CDP-1,2-dioctadec-9-12-15-trienoylglycerol + Glycerol 3-phosphate -> H+ + CMP C9H12N3O8P + Phosphatidylglycerophosphate (dioctadec-9-12-15-trienoyl, n-C18 3)  (cytosol)
   Genes: SGL_RS11680

17. Phosphatidylglycerol phosphate phosphatase (n-C18 3)
   H2O + Phosphatidylglycerophosphate (dioctadec-9-12-15-trienoyl, n-C18 3) -> Phosphate + Phosphatidylglycerol (dioctadec-9-12-15-trienoyl, n-C18 3)  (cytosol)

18. Glycerol-3-phosphate acyltransferase (C18 3)
   A-lineloyl-ACP (n-C18 3ACP) + Glycerol 3-phosphate -> Acyl carrier protein + 1-octadec-9-12-15-trienoyl-sn-glycerol 3-phosphate  (cytosol)
   Genes: SGL_RS04070 or SGL_RS09225

19. Stearoyl-CoA desaturase (delta-6 desaturase)
   2 H+ + O2 + 2 Reduced ferredoxin + A-lineloyl-ACP (n-C18 3ACP) -> 2 H2O + OctadecatetraenoilACP + 2 Oxidized ferredoxin  (cytosol)
   Genes: SGL_RS11885

20. 1-octadec-enoyl-sn-glycerol 3-phosphate O-acyltransferase (n-C18 4)
   1-octadec-6-9-12-15-tetraenoyl-sn-glycerol 3-phosphate + OctadecatetraenoilACP -> Acyl carrier protein + 1,2-dioctadec-6-9-12-15-tetraenoyl-sn-glycerol 3-phosphate  (cytosol)
   Genes: SGL_RS12400

21. CDP-diacylglycerol synthetase (n-C18 4)
   H+ + 1,2-dioctadec-6-9-12-15-tetraenoyl-sn-glycerol 3-phosphate + CTP C9H12N3O14P3 -> Diphosphate + CDP-1,2-dioctadec-6-9-12-15-tetraenoylglycerol  (cytosol)
   Genes: SGL_RS07110

22. Phosphatidylglycerol synthase (n-C18 4)
   CDP-1,2-dioctadec-6-9-12-15-tetraenoylglycerol + Glycerol 3-phosphate -> H+ + CMP C9H12N3O8P + Phosphatidylglycerophosphate (dioctadec-6-9-12-15-tetraenoyl, n-C18 4)  (cytosol)
   Genes: SGL_RS11680

23. Phosphatidylglycerol phosphate phosphatase (n-C18 4)
   H2O + Phosphatidylglycerophosphate (dioctadec-6-9-12-15-tetraenoyl, n-C18 4) -> Phosphate + Phosphatidylglycerol (dioctadec-6-9-12-15-tetraenoyl, n-C18 4)  (cytosol)

24. Glycerol-3-phosphate acyltransferase (C18 3)
   OctadecatetraenoilACP + Glycerol 3-phosphate -> Acyl carrier protein + 1-octadec-6-9-12-15-tetraenoyl-sn-glycerol 3-phosphate  (cytosol)
   Genes: SGL_RS04070 or SGL_RS09225

25. Stearoyl-CoA desaturase (delta-6 desaturase)
   2 H+ + O2 + Linoleoyl-ACP (n-C18 2ACP) + 2 Reduced ferredoxin -> 2 H2O + G-linolenoilACP + 2 Oxidized ferredoxin  (cytosol)
   Genes: SGL_RS11885

26. 1-octadec-enoyl-sn-glycerol 3-phosphate O-acyltransferase (n-C18 3)
   1-octadec-6-9-12trienoyl-sn-glycerol 3-phosphate + G-linolenoilACP -> Acyl carrier protein + 1,2-dioctadec-6-9-12-trienoyl-sn-glycerol 3-phosphate  (cytosol)
   Genes: SGL_RS12400

27. CDP-diacylglycerol synthetase (n-C18 3)
   H+ + 1,2-dioctadec-6-9-12-trienoyl-sn-glycerol 3-phosphate + CTP C9H12N3O14P3 -> Diphosphate + CDP-1,2-dioctadec-6-9-12-trienoylglycerol  (cytosol)
   Genes: SGL_RS07110

28. Phosphatidylglycerol synthase (n-C18 3)
   CDP-1,2-dioctadec-6-9-12-trienoylglycerol + Glycerol 3-phosphate -> H+ + CMP C9H12N3O8P + Phosphatidylglycerophosphate (dioctadec-6-9-12-trienoyl, n-C18 3)  (cytosol)
   Genes: SGL_RS11680

29. Phosphatidylglycerol phosphate phosphatase (n-C18 3)
   H2O + Phosphatidylglycerophosphate (dioctadec-6-9-12-trienoyl, n-C18 3) -> Phosphate + Phosphatidylglycerol (dioctadec-6-9-12-trienoyl, n-C18 3)  (cytosol)

30. Glycerol-3-phosphate acyltransferase (C18 4)
   G-linolenoilACP + Glycerol 3-phosphate -> Acyl carrier protein + 1-octadec-6-9-12trienoyl-sn-glycerol 3-phosphate  (cytosol)
   Genes: SGL_RS04070 or SGL_RS09225

Genes: SGL_RS12400, SGL_RS04070, SGL_RS09225, SGL_RS07110, SGL_RS10130, SGL_RS10825, SGL_RS11885, SGL_RS15040, SGL_RS11680